De Novo Triacylglycerol Biosynthesis TG(i-22:0/8:0/i-18:0) (PW150683)

Organism: Mus musculus
Category: Metabolic
Propagated by homology from PW042855

Reactions among these elements:
1. Dihydroxyacetone phosphate + NADH => Glycerol 3-phosphate + NAD; enzyme: Glycerol-3-phosphate dehydrogenase [NAD(+)], cytoplasmic (Gpd1)
2. Isodocosanoyl-CoA + Glycerol 3-phosphate => Coenzyme A + LysoPA(i-22:0/0:0); enzyme: Glycerol-3-phosphate acyltransferase (Gpam)
3. LysoPA(i-22:0/0:0) + Octanoyl-CoA => Coenzyme A + PA(i-22:0/8:0); enzyme: 1-Acyl-sn-glycerol-3-phosphate acyltransferase
4. PA(i-22:0/8:0) + Water => DG(i-22:0/8:0/0:0) + Phosphate; enzyme: Phosphatidate phosphatase
5. DG(i-22:0/8:0/0:0) + Isooctadecanoyl-CoA => TG(i-22:0/8:0/i-18:0) + Coenzyme A; enzyme: Diacylglycerol O-acyltransferase

Proteins:
Glycerol-3-phosphate dehydrogenase [NAD(+)], cytoplasmic (Gpd1, P13707)

Metabolites:
Coenzyme A; DG(i-22:0/8:0/0:0); Dihydroxyacetone phosphate; Glycerol 3-phosphate; Hydrogen Ion; Isodocosanoyl-CoA; Isooctadecanoyl-CoA; LysoPA(i-22:0/0:0); NAD; NADH; Octanoyl-CoA; PA(i-22:0/8:0); Phosphate; TG(i-22:0/8:0/i-18:0); Water

Summary:
A triglyceride (TG, triacylglycerol, TAG, or triacylglyceride) is an ester derived from glycerol and three fatty acids. Triglycerides are the main constituents of body fat in humans and other animals, as well as vegetable fat. They are also present in the blood to enable the bidirectional transference of adipose fat and blood glucose from the liver, and are a major component of human skin oils. (Wikipedia) De novo biosynthesis of triglycerides is also known as the phosphatidic acid pathway, and it is mainly associated with the liver and adipose tissue. All membrane-localized enzymes are coloured dark green in the image. First, dihydroxyacetone phosphate (or glycerone phosphate) from glycolysis is used by the cytosolic enzyme glycerol-3-phosphate dehydrogenase [NAD(+)] to synthesize sn-glycerol 3-phosphate. Second, the mitochondrial outer membrane enzyme glycerol-3-phosphate acyltransferase esterifies an acyl-group to the sn-1 position of sn-glycerol 3-phosphate to form 1-acyl-sn-glycerol 3-phosphate (lysophosphatidic acid or LPA). The next three steps are localized to the endoplasmic reticulum membrane. The enzyme 1-acyl-sn-glycerol-3-phosphate acyltransferase converts LPA into phosphatidic acid (1,2-diacyl-sn-glycerol 3-phosphate) by esterifying an acyl-group to the sn-2 position of the glycerol backbone. Next, magnesium-dependent phosphatidate phosphatase catalyzes the conversion of phosphatidic acid into diacylglycerol. Last, the enzyme diacylglycerol O-acyltransferase synthesizes triacylglycerol from diacylglycerol and a fatty acyl-CoA.